Escherichia coli str. K-12 substr. MG1655 (cnapy-org/metabolic-pathway-maps): Pyruvate Metabolism
Organism: Escherichia coli str. K-12 substr. MG1655
7 reactions and 21 genes.

1. Acetate kinase (ACKr), EC 2.7.2.1, 2.7.2.15
   Acetate + ATP <=> Acetyl phosphate + ADP  (cytosol)
   Genes: tdcD or ackA or purT

2. Phosphotransacetylase (PTAr), EC 2.3.1.8
   Acetyl-CoA + Phosphate <=> Acetyl phosphate + Coenzyme A  (cytosol)
   Genes: pta or eutD

3. Acetyl-CoA synthetase (ACS), EC 6.2.1.1
   Acetate + ATP + Coenzyme A => Acetyl-CoA + AMP + Diphosphate  (cytosol)
   Genes: acs

4. Acetaldehyde dehydrogenase (ADHEr)
   Acetyl-CoA + 2 H+ + 2 Nicotinamide adenine dinucleotide - reduced <=> Coenzyme A + Ethanol + 2 Nicotinamide adenine dinucleotide  (cytosol)
   Genes: adhE

5. D-lactate dehydrogenase (LDH_D), EC 1.1.1.28
   D-Lactate + Nicotinamide adenine dinucleotide <=> H+ + Nicotinamide adenine dinucleotide - reduced + Pyruvate  (cytosol)
   Genes: dld or ldhA

6. Pyruvate formate lyase (PFL), EC 2.3.1.54
   Coenzyme A + Pyruvate => Acetyl-CoA + Formate  (cytosol)
   Genes: (pflA and pflB) or (pflD and pflC) or tdcE

7. Formate-hydrogen lyase (FHL)
   Formate + H+ => CO2 + H2  (cytosol)
   Genes: fdhF and hycG and hycD and hycC and hycE and hycB and hycF

Genes: tdcD, ackA, purT, acs, adhE, fdhF, hycG, hycD, hycC, hycE, hycB, hycF, dld, ldhA, pflA, pflB, pflD, pflC, tdcE, pta, eutD